One subsystem of AGORA2 Escherichia coli KTE34, a genome-scale metabolic model of Escherichia coli KTE34, version 2.01: 22 reactions and 28 genes.

reaction | equation | compartment | EC | gene rule | PMID
L-aspartate oxidase | L-aspartate + H2O + O2 -> Hydrogen peroxide + Ammonium + Oxaloacetate | cytosol | 1.4.3.16 | WP_001094491.1 or WEY_RS07390 | -
L-aspartate oxidase | L-aspartate + Fumarate -> H+ + Iminoaspartate + Succinate | cytosol | 1.4.3.16 | - | -
quinolinate synthase | Dihydroxyacetone phosphate + Iminoaspartate -> 2 H2O + phosphate + quinolinate(2-) | cytosol | 4.1.99.- | 1169352.3.3072.peg | -
Nicotinate-Nucleotide Diphosphorylase (Carboxylating) | 2 H+ + 5-Phospho-alpha-D-ribose 1-diphosphate + quinolinate(2-) -> CO2 + Nicotinate D-ribonucleotide + Diphosphate | cytosol | 2.4.2.19 | 1169352.3.584.peg | -
Nicotinate-Nucleotide Adenylyltransferase | ATP + H+ + Nicotinate D-ribonucleotide -> Deamino-NAD+ + Diphosphate | cytosol | 2.7.7.1, 2.7.7.18 | 1169352.3.1054_4.peg | -
NAD synthase (nh3) | ATP + Deamino-NAD+ + Ammonium -> AMP + H+ + NAD+ + Diphosphate | cytosol | 6.3.1.5, 6.3.5.1 | 1169352.3.1927.peg | -
NAD Synthase (Glutamine-Hydrolysing) | ATP + Deamino-NAD+ + L-glutamine + H2O -> AMP + L-glutamate + H+ + NAD+ + Diphosphate | cytosol | 6.3.5.1 | WP_000970102.1 | -
Deamino-NAD+ Nucleotidohydrolase | Deamino-NAD+ + H2O <-> AMP + 2 H+ + Nicotinate D-ribonucleotide | cytosol | 3.6.1.9 | WP_001340632.1 | -
Nicotinate-nucleotide dimethylbenzimidazole phosphoribosyltransferase | 5,6-Dimethylbenzimidazole + Nicotinate D-ribonucleotide -> N1-(5-Phospho-alpha-D-ribosyl)-5,6-dimethylbenzimidazole + H+ + Nicotinate | cytosol | 2.4.2.21 | WP_016231020.1 or WEY_RS12450 | -
NAPRTase | H+ + Nicotinate + 5-Phospho-alpha-D-ribose 1-diphosphate -> Nicotinate D-ribonucleotide + Diphosphate | cytosol | 2.4.2.11 | WP_001307697.1 or WEY_RS10070 | -
Nicotinate D-Ribonucleotide Phosphohydrolase | H2O + Nicotinate D-ribonucleotide -> Nicotinate D-ribonucleoside + phosphate | cytosol | 3.1.3.-, 3.1.3.5 | WEY_RS18615 | -
nucleotide phosphatase | H+ + Nicotinate + alpha-D-Ribose 1-phosphate <-> Nicotinate D-ribonucleoside + phosphate | cytosol | 2.4.2.1 | WEY_RS20755 or (WP_000224879.1 or WP_000084573.1) | -
L-aspartate oxidase | L-aspartate + O2 -> Hydrogen peroxide + H+ + Iminoaspartate | cytosol | 1.4.3.16 | 1169352.3.3348.peg | -
NAD diphosphatase | H2O + NAD+ -> AMP + 2 H+ + NMN | cytosol | 3.6.1.22, 3.6.1.9 | WP_001340632.1 | -
nicotinamide-nucleotide adenylyltransferase | ATP + H+ + NMN -> NAD+ + Diphosphate | cytosol | 2.7.7.1, 2.7.7.18 | WEY_RS20725 or WEY_RS18030 | -
NMN phosphatase | ADP + H+ + NMN -> ATP + N-Ribosylnicotinamide | cytosol | 3.1.3.2 | WEY_RS20725 or WEY_RS20545 | -
Purine-Nucleoside Phosphorylase | phosphate + N-Ribosylnicotinamide <-> H+ + Nicotinamide + alpha-D-Ribose 1-phosphate | cytosol | 2.4.2.-, 2.4.2.1 | WEY_RS20755 or (WP_000224879.1 or WP_000084573.1) | -
nicotinamidase | H2O + Nicotinamide -> Nicotinate + Ammonium | cytosol | 3.5.1.19 | WEY_RS13890 | -
NAD Kinase | ATP + NAD+ -> ADP + H+ + NADP+ | cytosol | 2.7.1.23 | WEY_RS07200 | -
NAD kinase (dTTP) | dTTP + NAD+ -> dTDP + H+ + NADP+ | cytosol | 2.7.1.23 | WEY_RS07200 | -
NADP phosphatase | H2O + NADP+ -> NAD+ + phosphate | cytosol | 3.1.3.-, 3.1.3.1, 3.1.3.2 | WP_001336489.1 | -
NAD(P) transhydrogenase (B-specific) | NAD+ + NADPH <-> NADH + NADP+ | cytosol | 1.6.1.1 | (WP_001120810.1 or WEY_RS00275) or WEY_RS14720 or (WEY_RS14725 or WP_000014036.1) | -

Genes: WP_001094491.1, WEY_RS07390, 1169352.3.3348.peg, WP_001340632.1, WEY_RS07200, WP_001336489.1, 1169352.3.1927.peg, WP_000970102.1, WP_001307697.1, WEY_RS10070, WEY_RS20725, WEY_RS18030, WEY_RS20545, WEY_RS13890, 1169352.3.1054_4.peg, WP_016231020.1, WEY_RS12450, 1169352.3.584.peg, WEY_RS20755, WP_000224879.1, WP_000084573.1, WEY_RS18615, 1169352.3.3072.peg, WP_001120810.1, WEY_RS00275, WEY_RS14720, WEY_RS14725, WP_000014036.1

Subsystem: NAD metabolism